Purine metabolism in Parabacteroides merdae
Subsystem of 46503.0 (lanl/friendlyNets), a genome-scale metabolic model of Parabacteroides merdae. It holds 59 reactions and 44 genes.
The model file names no subsystems; reactions are grouped by the subsystem or pathway that their identifiers have in BiGG, VMH, KEGG or MetaCyc, so a group may be only a fragment of its pathway.

1. XTP pyrophosphohydrolase (rxn01962_c0), EC 3.6.1.-, 3.6.1.19, 3.6.1.66
   XTP + H2O → XMP + PPi + 2 H+  (cytosol)
   Genes: QUT50105.1

2. Xanthosine-5'-phosphate:L-glutamine amido-ligase (AMP-forming) (rxn00917_c0), EC 6.3.5.2
   H2O + ATP + L-Glutamine + XMP → PPi + AMP + L-Glutamate + 3 H+ + GMP  (cytosol)
   Genes: QUT48994.1 or QUT48995.1 or QUT51273.1 or QUT48994.1 or QUT48995.1

3. Guanosine 5'-monophosphate phosphohydrolase (rxn00913_c0), EC 3.1.3.5
   GMP + H2O → Guanosine + Phosphate  (cytosol)
   Genes: QUT50507.1

4. guanosine:phosphate alpha-D-ribosyltransferase (rxn01548_c0), EC 2.4.2.1, 2.4.2.15
   Phosphate + Guanosine ⇌ Guanine + Ribose 1-phosphate  (cytosol)
   Genes: QUT51199.1 or QUT48906.1

5. GMP:diphosphate 5-phospho-alpha-D-ribosyltransferase (rxn00915_c0), EC 2.4.2.22, 2.4.2.7, 2.4.2.8
   PRPP + Guanine → PPi + H+ + GMP  (cytosol)
   Genes: QUT49261.1

6. ATP:GMP phosphotransferase (rxn00239_c0), EC 2.7.4.8
   ATP + H+ + GMP ⇌ ADP + GDP  (cytosol)
   Genes: QUT48980.1

7. Deoxyguanosine:orthophosphate ribosyltransferase (rxn01446_c0), EC 2.4.2.1, 2.4.2.4
   Phosphate + Deoxyguanosine ⇌ Guanine + deoxyribose-1-phosphate  (cytosol)
   Genes: QUT51199.1 or QUT48906.1

8. Guanine aminohydrolase (rxn01225_c0), EC 3.5.4.3
   H2O + H+ + Guanine → NH3 + XAN  (cytosol)
   Genes: QUT48207.1

9. Xanthosine ribohydrolase (rxn01545_c0), EC 3.2.2.1, 3.2.2.8
   Xanthosine + H2O ⇌ D-Ribose + XAN  (cytosol)
   Genes: QUT50421.1 or QUT48776.1

10. Inosine ribohydrolase (rxn01299_c0), EC 3.2.2.1, 3.2.2.2, 3.2.2.8
   H2O + Inosine ⇌ D-Ribose + HYXN  (cytosol)
   Genes: QUT50421.1 or QUT48776.1

11. Guanosine ribohydrolase (rxn01226_c0), EC 3.2.2.1, 3.2.2.8
   H2O + Guanosine ⇌ D-Ribose + Guanine  (cytosol)
   Genes: QUT50421.1 or QUT48776.1

12. IMP:diphosphate phospho-D-ribosyltransferase (rxn00836_c0), EC 2.4.2.8
   PRPP + HYXN → IMP + PPi + H+  (cytosol)
   Genes: QUT49261.1

13. IMP:L-aspartate ligase (GDP-forming) (rxn00838_c0), EC 6.3.4.4
   GTP + L-Aspartate + IMP → Phosphate + GDP + 2 H+ + Adenylosuccinate  (cytosol)
   Genes: QUT50998.1

14. N6-(1,2-dicarboxyethyl)AMP AMP-lyase (fumarate-forming) (rxn00800_c0), EC 4.3.2.2
   Adenylosuccinate ⇌ AMP + Fumarate  (cytosol)
   Genes: QUT49522.1 or QUT49522.1

15. 1-(5'-Phosphoribosyl)-5-amino-4-(N-succinocarboxamide)-imidazole AMP-lyase (rxn03136_c0), EC 4.3.2.2
   SAICAR ⇌ H+ + Fumarate + AICAR  (cytosol)
   Genes: QUT49522.1

16. 10-Formyltetrahydrofolate:5'-phosphoribosyl-5-amino-4-imidazolecarboxamide formyltransferase (rxn03137_c0), EC 2.1.2.3
   10-Formyltetrahydrofolate + AICAR ⇌ Tetrahydrofolate + FAICAR  (cytosol)
   Genes: QUT49126.1 or QUT47856.1

17. 10-Formyltetrahydrofolate:5'-phosphoribosylglycinamide formyltransferase (rxn03004_c0), EC 2.1.2.2
   10-Formyltetrahydrofolate + GAR ⇌ H+ + Tetrahydrofolate + N-Formyl-GAR  (cytosol)
   Genes: QUT49992.1

18. 5'-Phosphoribosylformylglycinamide:L-glutamine amido-ligase (ADP-forming) (rxn03084_c0), EC 6.3.5.3
   H2O + ATP + L-Glutamine + N-Formyl-GAR → ADP + Phosphate + L-Glutamate + H+ + 5'-Phosphoribosylformylglycinamidine  (cytosol)
   Genes: QUT50552.1 and QUT50552.1

19. 2-(Formamido)-N1-(5-phosphoribosyl)acetamidine cyclo-ligase (ADP-forming) (rxn02937_c0), EC 6.3.3.1
   5'-Phosphoribosylformylglycinamidine + ATP → AIR + ADP + Phosphate + H+  (cytosol)
   Genes: QUT51212.1

20. IMP 1,2-hydrolase (decyclizing) (rxn00832_c0), EC 2.1.2.3, 3.5.4.10
   H2O + IMP ⇌ FAICAR  (cytosol)
   Genes: QUT49126.1

21. Inosine 5'-monophosphate phosphohydrolase (rxn00831_c0), EC 3.1.3.5, 3.1.3.99
   H2O + IMP → Phosphate + Inosine  (cytosol)
   Genes: QUT50507.1

22. inosine:phosphate alpha-D-ribosyltransferase (rxn01358_c0), EC 2.4.2.1, 2.4.2.15
   Inosine + Phosphate ⇌ Ribose 1-phosphate + HYXN  (cytosol)
   Genes: QUT51199.1 or QUT48906.1

23. Deoxyinosine:orthophosphate ribosyltransferase (rxn01985_c0), EC 2.4.2.1, 2.4.2.4
   Phosphate + Deoxyinosine ⇌ HYXN + deoxyribose-1-phosphate  (cytosol)
   Genes: QUT51199.1 or QUT48906.1

24. Deoxyadenosine:orthophosphate ribosyltransferase (rxn01859_c0), EC 2.4.2.1
   Phosphate + Deoxyadenosine ⇌ deoxyribose-1-phosphate + Adenine  (cytosol)
   Genes: QUT51199.1 or QUT48906.1

25. AMP phosphoribohydrolase (rxn00131_c0), EC 3.2.2.4
   H2O + AMP ⇌ ribose-5-phosphate + Adenine  (cytosol)
   Genes: QUT48218.1

26. Adenosine:phosphate alpha-D-ribosyltransferase (rxn01138_c0), EC 2.4.2.1
   Phosphate + Adenosine ⇌ Adenine + Ribose 1-phosphate  (cytosol)
   Genes: QUT51199.1 or QUT48906.1

27. Xanthosine:orthophosphate ribosyltransferase (rxn01649_c0), EC 2.4.2.-, 2.4.2.1
   Phosphate + Xanthosine ⇌ XAN + Ribose 1-phosphate  (cytosol)
   Genes: QUT51199.1 or QUT48906.1

28. XMP:pyrophosphate phosphoribosyltransferase (rxn01544_c0), EC 2.4.2.22, 2.4.2.8
   PRPP + XAN → PPi + H+ + XMP  (cytosol)
   Genes: QUT49196.1

29. Xanthosine 5'-phosphate phosphohydrolase (rxn01961_c0), EC 3.1.3.5
   H2O + XMP → Phosphate + Xanthosine  (cytosol)
   Genes: QUT50507.1

30. IMP:NAD+ oxidoreductase (rxn00834_c0), EC 1.1.1.205
   H2O + NAD + IMP ⇌ NADH + H+ + XMP  (cytosol)
   Genes: QUT51348.1 or QUT50664.1

31. guanosine-3',5'-bis(diphosphate) 3'-diphosphohydrolase (rxn00242_c0), EC 3.1.7.2
   Guanosine 3',5'-bis(diphosphate) + H2O → PPi + GDP  (cytosol)
   Genes: QUT50532.1

32. Inosine 5'-triphosphate pyrophosphohydrolase (rxn00514_c0), EC 3.6.1.-, 3.6.1.19, 3.6.1.8
   ITP + H2O → PPi + 2 H+ + IMP  (cytosol)
   Genes: QUT50105.1

33. ATP:AMP phosphotransferase (rxn00097_c0), EC 2.7.4.3
   ATP + AMP + H+ ⇌ 2 ADP  (cytosol)
   Genes: QUT49260.1

34. 2'-Deoxyguanosine 5'-triphosphate:oxydized-thioredoxin 2'-oxidoreductase (rxn05234_c0), EC 1.17.4.2
   GTP + trdrd → H2O + dGTP + trdox  (cytosol)
   Genes: QUT49768.1

35. dGTP:pyruvate 2-O-phosphotransferase (rxn01354_c0), EC 2.7.1.40
   dGTP + Pyruvate ⇌ dGDP + Phosphoenolpyruvate + H+  (cytosol)
   Genes: QUT50477.1

36. dATP:pyruvate 2-O-phosphotransferase (rxn00840_c0), EC 2.7.1.40
   Pyruvate + dATP ⇌ Phosphoenolpyruvate + H+ + dADP  (cytosol)
   Genes: QUT50477.1

37. ATP:dAMP phosphotransferase (rxn01127_c0), EC 2.7.4.11, 2.7.4.3
   dAMP + ATP + H+ ⇌ ADP + dADP  (cytosol)
   Genes: QUT49260.1

38. ATP:(d)GMP phosphotransferase (rxn01509_c0), EC 2.7.4.12, 2.7.4.8
   ATP + H+ + dGMP ⇌ ADP + dGDP  (cytosol)
   Genes: QUT48980.1

39. 2'-Deoxyguanosine 5'-triphosphate diphosphohydrolase (rxn01351_c0), EC 3.6.1.-, 3.6.1.19
   H2O + dGTP → PPi + 2 H+ + dGMP  (cytosol)
   Genes: QUT51006.1

40. 2'-Deoxyguanosine 5'-monophosphate phosphohydrolase (rxn01445_c0), EC 3.1.3.5
   dGMP + H2O → Deoxyguanosine + Phosphate  (cytosol)
   Genes: QUT50507.1

41. 5-phosphoribosylamine:diphosphate phospho-alpha-D-ribosyltransferase (glutamate-amidating) (rxn00790_c0), EC 2.4.2.14
   H2O + L-Glutamine + PRPP → 5-Phosphoribosylamine + PPi + L-Glutamate + H+  (cytosol)
   Genes: QUT47947.1 or QUT49054.1

42. 5-Phospho-D-ribosylamine:glycine ligase (ADP-forming) (rxn02895_c0), EC 6.3.4.13
   ATP + Glycine + 5-Phosphoribosylamine → ADP + Phosphate + H+ + GAR  (cytosol)
   Genes: QUT50053.1

43. Adenosine 5'-monophosphate phosphohydrolase (rxn00132_c0), EC 3.1.3.5
   H2O + AMP → Phosphate + Adenosine  (cytosol)
   Genes: QUT50507.1

44. 5-carboxyamino-1-(5-phospho-D-ribosyl)imidazole carboxymutase (rxn05115_c0), EC 5.4.99.18
   5-phosphoribosyl-5-carboxyaminoimidazole ⇌ 5'-Phosphoribosyl-4-carboxy-5-aminoimidazole  (cytosol)
   Genes: QUT50244.1

45. 1-(5-Phosphoribosyl)-5-amino-4-carboxyimidazole:L-aspartate ligase (ADP-forming) (rxn03147_c0), EC 6.3.2.6
   5'-Phosphoribosyl-4-carboxy-5-aminoimidazole + ATP + L-Aspartate → SAICAR + ADP + Phosphate + H+  (cytosol)
   Genes: QUT51332.1

46. ADPribose ribophosphohydrolase (rxn00775_c0), EC 3.6.1.-, 3.6.1.13, 3.6.1.21
   ADPribose + H2O → AMP + 2 H+ + ribose-5-phosphate  (cytosol)
   Genes: QUT48424.1

47. ATP:sulfate adenylyltransferase (rxn00379_c0), EC 2.7.7.4
   ATP + Sulfate → PPi + APS  (cytosol)
   Genes: QUT48032.1 or QUT48031.1

48. ATP:adenylylsulfate 3'-phosphotransferase (rxn00361_c0), EC 2.7.1.25
   ATP + APS → 3-phosphoadenylylsulfate + ADP + H+  (cytosol)
   Genes: QUT48030.1

49. GTP:pyruvate 2-O-phosphotransferase (rxn00304_c0), EC 2.7.1.40
   Pyruvate + GTP → GDP + Phosphoenolpyruvate + H+  (cytosol)
   Genes: QUT50477.1

50. ATP:GTP 3'-diphosphotransferase (rxn00303_c0), EC 2.7.6.5
   ATP + GTP → Guanosine 5'-triphosphate,3'-diphosphate + AMP + 2 H+  (cytosol)
   Genes: QUT50532.1 or QUT50753.1

51. GTP phosphohydrolase (vesicle-releasing) (rxn00241_c0), EC 3.6.1.15, 3.6.1.5, 3.6.5.1
   H2O + GTP → Phosphate + GDP + H+  (cytosol)
   Genes: QUT50390.1

52. 2'-Deoxyadenosine 5'-monophosphate phosphohydrolase (rxn01507_c0), EC 3.1.3.5
   H2O + dAMP → Phosphate + Deoxyadenosine  (cytosol)
   Genes: QUT50507.1

53. GTP diphosphohydrolase (diphosphate-forming) (rxn00301_c0), EC 3.6.1.19, 3.6.1.8
   H2O + GTP → PPi + 2 H+ + GMP  (cytosol)
   Genes: QUT51006.1

54. 2'-Deoxyguanosine 5'-diphosphate:oxidized-thioredoxin 2'-oxidoreductase (rxn05233_c0), EC 1.17.4.1
   GDP + trdrd → H2O + dGDP + trdox  (cytosol)
   Genes: QUT49692.1 or QUT51338.1 or QUT47618.1 or QUT48558.1 or QUT48799.1

55. ATP diphosphohydrolase (diphosphate-forming) (rxn00063_c0), EC 3.6.1.8
   H2O + ATP → PPi + AMP + 2 H+  (cytosol)
   Genes: QUT51006.1

56. 2'-Deoxyinosine-5'-triphosphate pyrophosphohydrolase (rxn02518_c0), EC 3.6.1.-, 3.6.1.19
   dITP + H2O → dIMP + PPi + 2 H+  (cytosol)
   Genes: QUT50105.1

57. 2'-Deoxyadenosine 5'-triphosphate:oxydized-thioredoxin 2'-oxidoreductase (rxn05232_c0), EC 1.17.4.2
   ATP + trdrd → H2O + dATP + trdox  (cytosol)
   Genes: QUT49768.1

58. rxn04457 (rxn04457_c0)
   5-Hydroxy-2-oxo-4-ureido-2,5-dihydro-1H-imidazole-5-carboxylate → (R)-Allantoin + CO2  (cytosol)

59. ATP:GDP phosphotransferase (rxn00237_c0), EC 2.7.4.6
   ATP + GDP → ADP + GTP  (cytosol)